One subsystem of 322159.8.PATRIC.KEGGprot.bhi (csbl/cdifficile_diet_interactions), a genome-scale metabolic model of an organism or community that the file does not name: 11 reactions and 9 genes.
The model file names no subsystems; reactions are grouped by the subsystem or pathway that their identifiers have in BiGG, VMH, KEGG or MetaCyc, so a group may be only a fragment of its pathway.
Identifiers like ste:STER_1370 are KEGG genes, often of other species, which seem to stand in for this genome's matching genes.

- D-Galactose 1-phosphate + UDP-glucose <=> UDP-galactose + Glucose-1-phosphate in the cytosol. UDPglucose:alpha-D-galactose-1-phosphate uridylyltransferase (EC 2.7.7.12), encoded by ste:STER_1370 or vao:FA707_01720.
- UDP-glucose <=> UDP-galactose in the cytosol. 4-epimerase (EC 5.1.3.2), encoded by ste:STER_1369 or stl:stu1373 or ste:STER_1125.
- D-Tagatose 6-phosphate + CTP <=> CDP + D-Tagatose 1,6-biphosphate + H+ in the cytosol. CTP:D-Tagatose 6-phosphate 1-phosphotransferase (EC 2.7.1.11), encoded by ste:STER_1164.
- ITP + D-Tagatose 6-phosphate <=> H+ + IDP + D-Tagatose 1,6-biphosphate in the cytosol. ITP:D-Tagatose 6-phosphate 1-phosphotransferase (EC 2.7.1.11), encoded by ste:STER_1164.
- UTP + D-Tagatose 6-phosphate <=> UDP + H+ + D-Tagatose 1,6-biphosphate in the cytosol. UTP:D-Tagatose 6-phosphate 1-phosphotransferase (EC 2.7.1.11), encoded by ste:STER_1164.
- ATP + D-Tagatose 6-phosphate <=> ADP + H+ + D-Tagatose 1,6-biphosphate in the cytosol. ATP:D-tagatose-6-phosphate 1-phosphotransferase (EC 2.7.1.11, 2.7.1.144, 2.7.1.56), encoded by ste:STER_1164.
- D-Tagatose 1,6-biphosphate <=> Glycerone-phosphate + Glyceraldehyde3-phosphate in the cytosol. D-Tagatose 1,6-Bisphosphate D-Glyceraldehyde-3-Phosphate-Lyase (Glycerone-Phosphate-Forming) (EC 4.1.2.40), encoded by sus:Acid_1436.
- beta-Lactose + H2O <=> beta D-Galactose + ALPHA-D-GLUCOSE in the cytosol. Lactose galactohydrolase (EC 3.2.1.108), encoded by stc:str1397.
- H2O + Sucrose <=> D-Fructose + ALPHA-D-GLUCOSE in the cytosol. Sucrose Alpha-Glucohydrolase (EC 3.2.1.10, 3.2.1.20, 3.2.1.26), encoded by ste:STER_1711.
- Stachyose + H2O <=> Manninotriose + D-Fructose in the cytosol. Stachyose Fructohydrolase (EC 3.2.1.26), encoded by ste:STER_1711.
- Melitose + H2O <=> Melibiose + D-Fructose in the cytosol. Raffinose Fructohydrolase (EC 3.2.1.26), encoded by ste:STER_1711.

Genes: ste:STER_1370, vao:FA707_01720, ste:STER_1164, ste:STER_1369, stl:stu1373, ste:STER_1125, stc:str1397, sus:Acid_1436, ste:STER_1711

Subsystem: Galactose metabolism